Glycerolipid metabolism in Rickettsia rickettsii str. Arizona
Subsystem of Path2Models BMID000000140376, a genome-scale metabolic model of Rickettsia rickettsii str. Arizona. It holds 1 reaction and 1 gene.
The model assigns no subsystems; reactions are grouped by the KEGG pathway of their KEGG reaction, so a group may be only a fragment of its pathway. Arrows are two-way because the pipeline did not curate directions.

1. acyl-CoA:1-acyl-sn-glycerol-3-phosphate 2-O-acyltransferase (MNXR7806_i), EC 2.3.1.51
   a 1,2-diacylglycerol-3-phosphate + CoA ⇌ 1-acyl-sn-glycerol 3-phosphate + acyl-CoA  (intracellular)
   Genes: RPO_04000